Reactions with no subsystem in Streptococcus agalactiae GB00018
Subsystem of AGORA2 Streptococcus agalactiae GB00018, a genome-scale metabolic model of Streptococcus agalactiae GB00018, version 2.01. It holds 14 reactions and 18 genes.

1. ATP synthase (four protons for one ATP) (ATPS4), EC 3.6.3.14
   ADP [cytosol] + 4 H+ [extracellular space] + phosphate [cytosol] → ATP [cytosol] + H2O [cytosol] + 3 H+ [cytosol]
   Genes: SAG0304_RS111445 and unknown genes and (QOR44_RS04140 or SAG0304_RS111440) and SAG0304_RS111460 and SAG0304_RS111455 and unknown gene and SAG0304_RS111450

2. cytochrome oxidase bd (ubiquinol-8: 2 protons) (CYTBD), EC 1.10.3.14
   2 H+ [cytosol] + 0.5 O2 [cytosol] + Ubiquinol-8 [cytosol] → H2O [cytosol] + 2 H+ [extracellular space] + Ubiquinone-8 [cytosol]
   Genes: 1154895.3.529.peg or 1154895.3.530.peg

3. flavin reductase (NAD) (FLVRx), EC 1.5.1.36, 1.5.1.41
   H+ + NADH + Riboflavin → NAD+ + Reduced riboflavin  (cytosol)
   Genes: SAG0304_RS118020

4. ferredoxin oxidoreductase (FRDOr), EC 1.18.1.2
   Reduced ferredoxin + NADP+ ⇌ Oxidized ferredoxin + H+ + NADPH  (cytosol)
   Genes: WP_001044158.1

5. hydrogenase (ubiquinone-8: 2 protons) (HYD1), EC 1.12.99.6
   Hydrogen [cytosol] + 2 H+ [cytosol] + Ubiquinone-8 [cytosol] → 2 H+ [extracellular space] + Ubiquinol-8 [cytosol]
   Genes: unknown genes and (SAG0304_RS117215 or WP_000151500.1) and unknown genes

6. NADH dehydrogenase (ubiquinone-8 ) (NADH5), EC 1.6.5.3
   H+ + NADH + Ubiquinone-8 → NAD+ + Ubiquinol-8  (cytosol)
   Genes: SAG0304_RS111960 or QOR44_RS02615 or SAG0304_RS117210 or WP_000659000.1

7. NADH dehydrogenase (ubiquinone-8 & 3.5 protons) (NADH6), EC 1.6.5.3
   4.5 H+ [cytosol] + NADH [cytosol] + Ubiquinone-8 [cytosol] → 3.5 H+ [extracellular space] + NAD+ [cytosol] + Ubiquinol-8 [cytosol]
   Genes: nox

8. NADH dehydrogenase (demethylmenaquinone-8 & 2.8 protons) (NADH8), EC 1.6.5.3
   2-Demethylmenaquinone 8 [cytosol] + 3.8 H+ [cytosol] + NADH [cytosol] → 2-Demethylmenaquinol 8 [cytosol] + 2.8 H+ [extracellular space] + NAD+ [cytosol]
   Genes: nox

9. NADH dehydrogenase (demethylmenaquinone-8 & 0 protons) (NADH9), EC 1.6.5.3
   2-Demethylmenaquinone 8 + H+ + NADH → 2-Demethylmenaquinol 8 + NAD+  (cytosol)
   Genes: WP_000659000.1 or SAG0304_RS117210 or SAG0304_RS111960 or QOR44_RS02615

10. sn-glycerol 3-phosphate:quinone oxidoreductase (SNG3PQOR)
   Glycerol 3-phosphate + Chinone ⇌ Dihydroxyacetone phosphate + Hydroquinone  (cytosol)
   Genes: WP_000166109.1

11. cytochrome oxidase bd (menaquinol-8: 2 protons) (CYTBD2), EC 1.10.3.12
   2 H+ [cytosol] + Menaquinol 8 [cytosol] + 0.5 O2 [cytosol] → H2O [cytosol] + 2 H+ [extracellular space] + Menaquinone 8 [cytosol]
   Genes: 1154895.3.529.peg or 1154895.3.530.peg

12. NADH dehydrogenase (menaquinone-8 & 0 protons) (NADH10), EC 1.6.5.3
   H+ + Menaquinone 8 + NADH → Menaquinol 8 + NAD+  (cytosol)
   Genes: WP_000659000.1 or SAG0304_RS117210 or QOR44_RS02615 or SAG0304_RS111960

13. NADH dehydrogenase (menaquinone-8 & 2 protons) (NADH7), EC 1.6.5.3
   3 H+ [cytosol] + Menaquinone 8 [cytosol] + NADH [cytosol] → 2 H+ [extracellular space] + Menaquinol 8 [cytosol] + NAD+ [cytosol]
   Genes: nox

14. bio1
   0.0079397 10-Formyltetrahydrofolate + 0.0079397 2-Demethylmenaquinone 8 + 0.0079397 5-Methyltetrahydrofolate + 0.0079397 acyl carrier protein + 0.0018061 Peptidoglycan polymer (n subunits) + 0.0079397 Adenosylcobalamin + 0.0018061 Anteisoheptadecanoyllipoteichoic acid (n=24), linked, unsubstituted + 0.0018061 Anteisoheptadecanoyllipoteichoic acid (n=24), linked, N-acetyl-D-glucosamine + 0.0018061 Anteisoheptadecanoyllipoteichoic acid (n=24), linked, D-alanine substituted + 0.0018061 Anteisoheptadecanoyllipoteichoic acid (n=24), linked, glucose substituted + 0.26756 L-alanine + 0.0079397 S-Adenosyl-L-methionine + 0.1934 L-arginine + 0.14833 L-asparagine + 0.14833 L-aspartate + 41.2914 ATP + 0.0079397 calcium(2+) + 0.0079397 Chloride + 0.0085871 cardiolipin (tetraoctadecanoyl, n-C18:0) + 0.0085871 cardiolipin (14-methyl-hexadecanoyl, anteiso-C17) + 0.0085871 cardiolipin (15-methyl-hexadecanoyl, iso-C17) + 0.0079397 CoA + 0.0079397 Co2+ + 0.026124 CTP + 0.0079397 Cu2+ + 0.056954 L-cysteine + 0.017417 dATP + 0.0094609 dCTP + 0.0094609 dGTP + DNA replication + 0.017417 dTTP + 0.0079397 FAD + 0.0079397 Fe2+ + 0.0079397 Fe3+ + 0.261 L-glutamine + 0.261 L-glutamate + 0.40933 Glycine + 0.0018061 glycerol teichoic acid (n=45), linked, unsubstituted + 0.0018061 glycerol teichoic acid (n=45), linked, D-ala substituted + 0.0018061 glycerol teichoic acid (n=45), linked, glucose substituted + 0.0079397 Reduced glutathione + 0.042403 GTP + 41.257 H+ + 0.081948 L-histidine + 0.0018061 Isoheptadecanoyllipoteichoic acid (n=24), linked, unsubstituted + 0.0018061 Isoheptadecanoyllipoteichoic acid (n=24), linked, N-acetyl-D-glucosamine + 0.0018061 Isoheptadecanoyllipoteichoic acid (n=24), linked, D-alanine substituted + 0.0018061 Isoheptadecanoyllipoteichoic acid (n=24), linked, glucose substituted + 0.27043 L-isoleucine + 0.0079397 potassium + 0.34746 L-leucine + 0.3237 L-lysine + 0.1135 L-methionine + 0.0079397 magnesium + 0.0079397 Mn2+ + 0.0079397 Menaquinone 8 + 0.0079397 NAD+ + 0.0079397 NADP+ + 0.0085871 phosphatidylethanolamine (dioctadecanoyl, n-C18:0) + 0.0085871 Phosphatidylethanolamine (14-methyl-hexadecanoyl, anteiso-C17) + 0.0085871 Phosphatidylethanolamine (15-methyl-hexadecanoyl, iso-C17) + 0.0085871 Phosphatidylglycerol (dioctadecanoyl, n-C18:0) + 0.0085871 Phosphatidylglycerol (14-methyl-hexadecanoyl, anteiso-C17) + 0.0085871 Phosphatidylglycerol (15-methyl-hexadecanoyl, iso-C17) + 0.17619 L-phenylalanine + 0.0079397 Protoheme + 0.16103 L-proline + Protein biosynthesis + 0.0079397 Putrescine + 0.0079397 Pyridoxal 5-phosphate + 0.0079397 Ubiquinone-8 + 0.0079397 Riboflavin + RNA transcription + 0.21675 L-serine + 0.0079397 Siroheme + 0.0079397 sulfate + 0.0079397 Spermidine + 0.0018061 Stearoyllipoteichoic acid (n=24), linked, unsubstituted + 0.0018061 Stearoyllipoteichoic acid (n=24), linked, N-acetyl-D-glucosamine + 0.0018061 Stearoyllipoteichoic acid (n=24), linked, D-alanine substituted + 0.0018061 Stearoyllipoteichoic acid (n=24), linked, glucose substituted + 0.0018061 minor teichoic acid (acetylgalactosamine glucose phosphate, n=30) + 0.0079397 5,6,7,8-Tetrahydrofolate + 0.0079397 Thiamine diphosphate + 0.18684 L-threonine + 0.054496 L-tryptophan + 0.11104 L-tyrosine + 0.0018061 Undecaprenyl diphosphate + 0.028225 UTP + 0.30772 L-valine + 0.0079397 Zinc → 0.0072242 Peptidoglycan polymer (n-1 subunits) + 41.257 ADP + 0.0079397 apoprotein + Produced biomass + 0.0079397 Cobinamide + 0.0079397 5,6-Dimethylbenzimidazole + 45.354 H2O + 41.2491 phosphate + 0.1849 Diphosphate  (cytosol)

Genes: SAG0304_RS111445, QOR44_RS04140, SAG0304_RS111440, SAG0304_RS111460, SAG0304_RS111455, SAG0304_RS111450, 1154895.3.529.peg, 1154895.3.530.peg, SAG0304_RS118020, WP_001044158.1, SAG0304_RS117215, WP_000151500.1, WP_000659000.1, SAG0304_RS117210, QOR44_RS02615, SAG0304_RS111960, nox, WP_000166109.1